Transport in Rudanella lutea DSM 19387
Subsystem of EMBL GEMs Rudanella lutea DSM 19387, a genome-scale metabolic model of Rudanella lutea DSM 19387. It holds 52 reactions and 32 genes.
The model file names no subsystems; reactions are grouped by the subsystem or pathway that their identifiers have in BiGG, VMH, KEGG or MetaCyc, so a group may be only a fragment of its pathway.

1. 2 Phosphoglycolate transport inout via proton symport (2PGLYCt6)
   H+ [extracellular space] + 2-Phosphoglycolate [extracellular space] <-> 2-Phosphoglycolate [cytosol] + H+ [cytosol]

2. 5 Methylthio D ribose transport inout via proton symport (5MTRt2)
   5-Methylthio-D-ribose [extracellular space] + H+ [extracellular space] <-> 5-Methylthio-D-ribose [cytosol] + H+ [cytosol]

3. L arabinitol transport via passive diffusion (ABTt_1)
   L Arabinitol [extracellular space] <-> L Arabinitol [cytosol]

4. Adenosine transport in via proton symport (ADNt2)
   Adenosine [extracellular space] + H+ [extracellular space] -> Adenosine [cytosol] + H+ [cytosol]
   Genes: WP_019988239.1

5. L-arabinose transport via proton symport (ARBt2r)
   L-Arabinose [extracellular space] + H+ [extracellular space] <-> L-Arabinose [cytosol] + H+ [cytosol]
   Genes: WP_027303273.1

6. Cadmium transport out via ABC system (CD2abc1), EC 3.6.3.46
   ATP [cytosol] + Cadmium [cytosol] + H2O [cytosol] -> ADP [cytosol] + H+ [cytosol] + Phosphate [cytosol] + Cadmium [extracellular space]
   Genes: WP_019991113.1

7. Cadminum transport out via antiport (CD2t4)
   Cadmium [cytosol] + H+ [extracellular space] + Potassium [extracellular space] -> H+ [cytosol] + Potassium [cytosol] + Cadmium [extracellular space]
   Genes: WP_044129262.1

8. Cellobiose transport via PEP:Pyr PTS (CELLBpts_1)
   Phosphoenolpyruvate [cytosol] + Cellobiose [extracellular space] -> Pyruvate [periplasm] + 6pgg c [cytosol]

9. Citrate transport in via Mg complex (CITt10)
   Citrate [extracellular space] + H+ [extracellular space] + Magnesium [extracellular space] -> Citrate [cytosol] + H+ [cytosol] + Magnesium [cytosol]
   Genes: WP_019991178.1

10. Citrate transport in via Mn complex (CITt11)
   Citrate [extracellular space] + H+ [extracellular space] + Mn2+ [extracellular space] -> Citrate [cytosol] + H+ [cytosol] + Mn2+ [cytosol]
   Genes: WP_019991178.1

11. Citrate transport in via Ni complex (CITt12)
   Citrate [extracellular space] + H+ [extracellular space] + Nickel [extracellular space] -> Citrate [cytosol] + H+ [cytosol] + Nickel [cytosol]
   Genes: WP_019991178.1

12. Citrate transport in via Co complex (CITt13)
   Citrate [extracellular space] + Co2+ [extracellular space] + H+ [extracellular space] -> Citrate [cytosol] + Co2+ [cytosol] + H+ [cytosol]
   Genes: WP_019991178.1

13. Copper export via ATPase (Cut1), EC 3.6.3.4
   ATP [cytosol] + Cu2+ [cytosol] + H2O [cytosol] -> ADP [cytosol] + H+ [cytosol] + Phosphate [cytosol] + Cu2+ [extracellular space]
   Genes: WP_019989596.1 or WP_027303341.1 or WP_027303342.1

14. Cytidine transport in via proton symport (CYTDt2)
   Cytidine [extracellular space] + H+ [extracellular space] -> Cytidine [cytosol] + H+ [cytosol]
   Genes: WP_019988239.1

15. Diacetyl transport out via proton antiport (DACTt3)
   H+ [extracellular space] + Diacetyl [cytosol] -> H+ [cytosol] + Diacetyl [extracellular space]

16. Ethanolamine transport inout via proton symport (ETHAt6)
   Ethanolamine [extracellular space] + H+ [extracellular space] -> Ethanolamine [cytosol] + H+ [cytosol]
   Genes: WP_019986699.1

17. Iron (II) transport via ABC system (FE2abc)
   ATP [cytosol] + H2O [cytosol] + Fe2+ [extracellular space] -> ADP [cytosol] + Fe2+ [cytosol] + H+ [cytosol] + Phosphate [cytosol]
   Genes: WP_019987756.1 or WP_019989399.1 or (WP_019987756.1 and WP_019987757.1)

18. Fumarate reversible transport via symport (FUMt2r)
   Fumarate [extracellular space] + H+ [extracellular space] <-> Fumarate [cytosol] + H+ [cytosol]
   Genes: WP_019990608.1

19. D-galactonate transport via proton symport, reversible (GALCTNt2r)
   D-Galactonate [extracellular space] + H+ [extracellular space] <-> D-Galactonate [cytosol] + H+ [cytosol]
   Genes: WP_019990819.1

20. D galactose transport in via proton symport (GALt2)
   D-Galactose [extracellular space] + H+ [extracellular space] -> D-Galactose [cytosol] + H+ [cytosol]
   Genes: WP_019986409.1

21. Galactitol transport via PEP:Pyr PTS (GALTpts)
   Phosphoenolpyruvate [cytosol] + Galactitol [extracellular space] -> Galactitol 1-phosphate [cytosol] + Pyruvate [cytosol]

22. D-galacturonate transport via proton symport, reversible (GALURt2r)
   D-Galacturonate [extracellular space] + H+ [extracellular space] <-> D-Galacturonate [cytosol] + H+ [cytosol]
   Genes: WP_019989551.1 or WP_019991215.1

23. D gluconate transport via proton symport (GLCNt2ir)
   H+ [extracellular space] + D Gluconate [extracellular space] -> H+ [cytosol] + D Gluconate [cytosol]

24. D-gluconate transport via proton symport, reversible (GLCNt2r)
   D-Gluconate [extracellular space] + H+ [extracellular space] <-> D-Gluconate [cytosol] + H+ [cytosol]
   Genes: WP_019989009.1

25. D-glucuronate transport via proton symport, reversible (GLCURt2r)
   D-Glucuronate [extracellular space] + H+ [extracellular space] <-> D-Glucuronate [cytosol] + H+ [cytosol]
   Genes: WP_019989551.1 or WP_019991215.1

26. Glucan transport via ATP transporter (GLUCAN2abc)
   ATP [cytosol] + H2O [cytosol] + Beta-1,3/1,4-glucan (Barley, n=6, Glc beta1->3,4 Glc) [extracellular space] -> ADP [cytosol] + H+ [cytosol] + Phosphate [cytosol] + Beta-1,3/1,4-glucan (Barley, n=6, Glc beta1->3,4 Glc) [cytosol]

27. Glucan transport via ATP transporter (GLUCANabc)
   ATP [cytosol] + H2O [cytosol] + Beta-1,3/1,4-glucan (Barley, n=4, Glc beta1->3,4 Glc) [extracellular space] -> ADP [cytosol] + H+ [cytosol] + Phosphate [cytosol] + Beta-1,3/1,4-glucan (Barley, n=4, Glc beta1->3,4 Glc) [cytosol]

28. L glutamate transport via proton symport  reversible (GLUt2r)
   L-Glutamate [extracellular space] + H+ [extracellular space] <-> L-Glutamate [cytosol] + H+ [cytosol]
   Genes: WP_019987799.1

29. Na+/glutamate symport (GLUt4)
   L-Glutamate [extracellular space] + Sodium [extracellular space] -> L-Glutamate [cytosol] + Sodium [cytosol]
   Genes: WP_019987799.1

30. Glycine betaine transport via proton symport, reversible (GLYBt2r)
   Glycine betaine [extracellular space] + H+ [extracellular space] <-> Glycine betaine [cytosol] + H+ [cytosol]

31. Glycerol transport via uniport (facilitated diffusion) (GLYCt1)
   Glycerol [extracellular space] -> Glycerol [cytosol]
   Genes: WP_019988634.1

32. Hexadecanoate transport via proton symport (HDCAt2pp)
   H+ [periplasm] + Hexadecanoate (n-C16:0) [periplasm] -> H+ [cytosol] + Hexadecanoate (n-C16:0) [cytosol]
   Genes: WP_019988531.1

33. Isocitrate transport in via Mg complex (ICITt10)
   H+ [extracellular space] + Magnesium [extracellular space] + Isocitrate [extracellular space] -> H+ [cytosol] + Isocitrate [cytosol] + Magnesium [cytosol]
   Genes: WP_019991178.1

34. Inositol transport in via proton symport (INSTt2)
   H+ [extracellular space] + Myo-Inositol [extracellular space] <-> H+ [cytosol] + Myo-Inositol [cytosol]
   Genes: WP_019987220.1

35. Potassium ABC transporter (Kabc), EC 3.6.3.12
   ATP [cytosol] + H2O [cytosol] + Potassium [extracellular space] -> ADP [cytosol] + H+ [cytosol] + Potassium [cytosol] + Phosphate [cytosol]
   Genes: WP_019991325.1 and WP_027303384.1 and WP_027303385.1

36. Potassium transport via uniport (facilitated diffusion) (Kt1)
   Potassium [extracellular space] -> Potassium [cytosol]
   Genes: WP_019990269.1

37. L malate reversible transport via proton symport (MALt2r)
   H+ [extracellular space] + L-Malate [extracellular space] <-> H+ [cytosol] + L-Malate [cytosol]
   Genes: WP_019990608.1

38. MALTHPabc
   ATP [cytosol] + H2O [cytosol] + Maltoheptaose [extracellular space] -> ADP [cytosol] + H+ [cytosol] + Maltoheptaose [cytosol] + Phosphate [cytosol]

39. Mannotetraose transport via ABC transporter (MANTTRabc)
   ATP [cytosol] + H2O [cytosol] + Mannotetraose [extracellular space] -> ADP [cytosol] + H+ [cytosol] + Phosphate [cytosol] + Mannotetraose [cytosol]

40. Melibiose transport via ABC system (import) (MELIBabc)
   ATP [cytosol] + H2O [cytosol] + Melibiose [extracellular space] -> ADP [cytosol] + H+ [cytosol] + Melibiose [cytosol] + Phosphate [cytosol]

41. Magnesium transport in/out via permease (no H+) (MGt5)
   Magnesium [extracellular space] -> Magnesium [cytosol]
   Genes: WP_019987442.1 or WP_027302722.1

42. Manganese transport in via proton symport (MNt2)
   H+ [extracellular space] + Mn2+ [extracellular space] -> H+ [cytosol] + Mn2+ [cytosol]
   Genes: WP_019987645.1

43. Inorganic diphosphatase (sodium translocation) (PPANA)
   H2O [cytosol] + Sodium [cytosol] + Diphosphate [cytosol] -> H+ [cytosol] + 2 Phosphate [cytosol] + Sodium [extracellular space]
   Genes: WP_019988117.1

44. Sulfate transport in via proton symport (SO4t2)
   H+ [extracellular space] + Sulfate [extracellular space] -> H+ [cytosol] + Sulfate [cytosol]
   Genes: WP_019987900.1

45. Sulfur diffusion (St)
   Sulfur [extracellular space] <-> Sulfur [cytosol]
   Genes: none (spontaneous)

46. Thymidine transport in via proton symport (THMDt2)
   H+ [extracellular space] + Thymidine [extracellular space] -> H+ [cytosol] + Thymidine [cytosol]
   Genes: WP_019988239.1

47. Oligo-xylan ABC transport (XYLANabc)
   ATP [cytosol] + H2O [cytosol] + Xylan (4 backbone units, 1 glcur side chain) [extracellular space] -> ADP [cytosol] + H+ [cytosol] + Phosphate [cytosol] + Xylan (4 backbone units, 1 glcur side chain) [cytosol]

48. D-xylose transport in via proton symport (XYLt2)
   H+ [extracellular space] + D-Xylose [extracellular space] -> H+ [cytosol] + D-Xylose [cytosol]
   Genes: WP_019987220.1

49. Calcium efflux  via ABC system (CA2abc1), EC 3.6.3, 3.6.3.8
   ATP [cytosol] + Calcium [cytosol] + H2O [cytosol] -> ADP [cytosol] + H+ [cytosol] + Phosphate [cytosol] + Calcium [extracellular space]
   Genes: WP_019986913.1

50. Citrate transport in via Ca complex (CITt14)
   Calcium [extracellular space] + Citrate [extracellular space] + H+ [extracellular space] -> Calcium [cytosol] + Citrate [cytosol] + H+ [cytosol]
   Genes: WP_019991178.1

51. Citrate transport in via Zn complex (CITt15)
   Citrate [extracellular space] + H+ [extracellular space] + Zinc [extracellular space] -> Citrate [cytosol] + H+ [cytosol] + Zinc [cytosol]
   Genes: WP_019991178.1

52. Zinc transport out via antiport (ZN2t4)
   Zinc [cytosol] + H+ [extracellular space] + Potassium [extracellular space] -> H+ [cytosol] + Potassium [cytosol] + Zinc [extracellular space]
   Genes: WP_044129262.1